1018_or_mb1_mdr_rdr_dp_mb2_lib_bz_fix (JorgeAEP/JorgeEspejel_MasterThesis): Reactions with no subsystem
Organism: an organism or community that the file does not name
41 reactions and 29 genes.

reaction | equation | compartment | EC | gene rule | PMID
Aryl alcohol dehydrogenase | H+ + NADH + Phenylacetaldehyde ⇌ NAD+ + Phenylethyl alcohol | cytosol | - | - | -
Phosphoadenylyl selenate reductase  thioredoxin | 3'-Phosphoadenylylselenate + Reduced thioredoxin → 2 H+ + Adenosine 3',5'-bisphosphate + Selenite + Oxidized thioredoxin | cytosol | - | ALHEKM_03963 or ALHEKM_06112 | -
AMP deaminase | AMP + H2O → IMP + Ammonia | cytosol | - | ALHEKM_04755 | -
Catalase  periplasm | 2 Hydrogen peroxide → 2 H2O + O2 | periplasm | - | ALHEKM_05704 | -
Creatinine amidohydrolase | Creatinine + H2O → Creatine cytosol | cytosol | 3.5.2.10 | ALHEKM_01568 | -
Cytosine deaminase | Cytosine + H2O → Ammonia + Uracil | cytosol | - | ALHEKM_05872 | -
Cyanate aminohydrolase | Cyanate + 2 H+ + Bicarbonate → 2 CO2 + Ammonia | cytosol | - | ALHEKM_02066 | -
DCMP deaminase | DCMP + H2O → DUMP + Ammonia | cytosol | - | ALHEKM_06526 | -
Dihydromonapterin reductase | Dihydromonapterin + H+ + NADH → NAD+ + Tetrahydromonapterin | cytosol | - | - | -
1 4 dihydroxy 2 naphthoate octaprenyltransferase | 1,4-Dihydroxy-2-naphthoate + NAD+ + All-trans-Octaprenyl diphosphate → 2-Demethylmenaquinone 8 + CO2 + NADH + Diphosphate | cytosol | - | - | -
Diaminohydroxyphosphoribosylaminopyrimidine deaminase | 2 5 Diamino 6 hydroxy 4 5 phosphoribosylamino pyrimidine + H2O → 5-Amino-6-(5'-phosphoribosylamino)uracil + Ammonia | cytosol | - | - | -
FGFT | N2-Formyl-N1-(5-phospho-D-ribosyl)glycinamide + 2 H+ + 5,6,7,8-Tetrahydrofolate → N1-(5-Phospho-D-ribosyl)glycinamide + H2O + 5,10-Methenyltetrahydrofolate | cytosol | - | ALHEKM_05814 | -
Fumarate reductase NADH | Fumarate + H+ + NADH → NAD+ + Succinate | cytosol | - | ALHEKM_05604 | -
Glutamine synthetase | ATP + L-Glutamate + Ammonia → ADP + L-Glutamine + Phosphate | cytosol | - | ALHEKM_00199 | -
Biomass reaction | 0.000223 10-Formyltetrahydrofolate [cytosol] + 0.513689 L-Alanine [cytosol] + 0.000223 S-Adenosyl-L-methionine [cytosol] + 0.295792 L-Arginine [cytosol] + 0.241055 L-Asparagine [cytosol] + 0.241055 L-Aspartate [cytosol] + 54.1248 ATP [cytosol] + 0.005205 Calcium [cytosol] + 0.005205 Chloride [cytosol] + 0.000576 CoA [cytosol] + 0.0001 Co2+ [cytosol] + 0.133508 CTP [cytosol] + 0.000709 Copper [cytosol] + 0.09158 L-Cysteine [cytosol] + 0.026166 DATP [cytosol] + 0.027017 DCTP [cytosol] + 0.027017 DGTP [cytosol] + 0.026166 DTTP [cytosol] + 0.000223 FAD [cytosol] + 0.006715 Fe2+ [cytosol] + 0.007808 Iron (Fe3+) [cytosol] + 0.26316 L-Glutamine [cytosol] + 0.26316 L-Glutamate [cytosol] + 0.612638 Glycine [cytosol] + 0.215096 GTP [cytosol] + 48.6015 H2O [cytosol] + 0.094738 L-Histidine [cytosol] + 0.290529 L-Isoleucine [cytosol] + 0.195193 Potassium [cytosol] + 0.019456 KDO(2)-lipid IV(A) [periplasm] + 0.450531 L-Leucine [cytosol] + 0.343161 L-Lysine [cytosol] + 0.153686 L-Methionine [cytosol] + 0.008675 Magnesium [cytosol] + 0.000223 5,10-Methylenetetrahydrofolate [cytosol] + 0.000691 Manganese [cytosol] + 0.0001 Menaquinol 8 [cytosol] + 0.013894 Two disacharide linked murein units, pentapeptide crosslinked tetrapeptide (A2pm->D-ala) (middle of chain) [periplasm] + 0.001831 NAD+ [cytosol] + 0.000447 NADP+ [cytosol] + 0.017868 Phosphatidylethanolamine (dihexadecanoyl, n-C16:0) [cytosol] + 0.045946 Phosphatidylethanolamine (dihexadecanoyl, n-C16:0) [periplasm] + 0.054154 Phosphatidylethanolamine (dihexadec-9enoyl, n-C16:1) [cytosol] + 0.02106 Phosphatidylethanolamine (dihexadec-9enoyl, n-C16:1) [periplasm] + 0.185265 L-Phenylalanine [cytosol] + 0.000223 Protoheme [cytosol] + 0.221055 L-Proline [cytosol] + 0.000223 Pyridoxal 5'-phosphate [cytosol] + 0.000223 Riboflavin [cytosol] + 0.215792 L-Serine [cytosol] + 0.000223 Siroheme [cytosol] + 0.004338 Sulfate [cytosol] + 0.000223 5,6,7,8-Tetrahydrofolate [cytosol] + 0.000223 Thiamine diphosphate [cytosol] + 0.253687 L-Threonine [cytosol] + 0.056843 L-Tryptophan [cytosol] + 0.137896 L-Tyrosine [cytosol] + 0.144104 UTP [cytosol] + 0.423162 L-Valine [cytosol] + 0.000341 Zinc [cytosol] → 53.95 ADP [cytosol] + 53.95 H+ [cytosol] + 53.9457 Phosphate [cytosol] + 0.773903 Diphosphate [cytosol] | several | - | - | -
Glycine oxidase | Glycine + H2O + O2 → Glyoxylate + Hydrogen peroxide + H+ + Ammonia | cytosol | - | ALHEKM_03759 | -
Carboxylic acid dissociation | H+ + Bicarbonate ⇌ Carbonic acid | cytosol | - | none (spontaneous) | -
2--hydroxyphenylacetate hydroxylase | 2-Hydroxyphenylacetate + H+ + NADH + O2 → H2O + Homogentisate + NAD+ | cytosol | - | - | -
2C-methyl-D-erythritol 2,4 cyclodiphosphate dehydratase (FRDX) | 2-C-methyl-D-erythritol 2,4-cyclodiphosphate + Reduced ferredoxin + H+ → Oxidized ferredoxin + 1-hydroxy-2-methyl-2-(E)-butenyl 4-diphosphate + H2O | cytosol | - | ALHEKM_04049 | -
NADH peroxidase | Hydrogen peroxide + H+ + NADH → 2 H2O + NAD+ | cytosol | 1.11.1.1 | ALHEKM_04333 and ALHEKM_04334 | -
NADH oxidase | H+ + NADH + O2 → Hydrogen peroxide + NAD+ | cytosol | 1.6.3.1, 1.6.3.3 | ALHEKM_04102 and ALHEKM_04284 | -
Ornithine cyclodeaminase | Ornithine → H+ + Ammonia + L-Proline | cytosol | - | ALHEKM_01818 or ALHEKM_02617 or ALHEKM_04198 | -
PDC | 2-(alpha-Hydroxyethyl)thiamine diphosphate ⇌ Acetaldehyde + Thiamine diphosphate | cytosol | - | - | -
Pyruvate acetaldehydetransferase (decarboxylating) | 2 H+ + Pyruvate + Thiamine diphosphate → 2-(alpha-Hydroxyethyl)thiamine diphosphate + CO2 | cytosol | - | ALHEKM_04255 | -
2-aceto-2-hydroxybutanoate synthase | 2-(alpha-Hydroxyethyl)thiamine diphosphate + 2-Oxobutanoate → (S)-2-Aceto-2-hydroxybutanoate + H+ + Thiamine diphosphate | cytosol | - | ALHEKM_04255 | -
Acetolactate synthase | 2-(alpha-Hydroxyethyl)thiamine diphosphate + Pyruvate → (S)-2-Acetolactate + H+ + Thiamine diphosphate | cytosol | - | ALHEKM_04255 | -
Phosphoserine aminotransferase | 3-Phosphohydroxypyruvate + L-Glutamate ⇌ 2-Oxoglutarate + O-Phospho-L-serine | cytosol | - | ALHEKM_06452 | -
L-threonine deaminase | L-Threonine → 2-Oxobutanoate + H+ + Ammonia | cytosol | - | ALHEKM_05240 | -
Urease | H2O + Urea → CO2 + 2 Ammonia | cytosol | - | ALHEKM_01929 and ALHEKM_01934 and ALHEKM_01936 and ALHEKM_01938 | -
Aromatic amino acid aminotransferase tyrosine | 4-Methyl-2-oxopentanoate + L-Tyrosine ⇌ 3-(4-Hydroxyphenyl)pyruvate + L-Leucine | cytosol | - | ALHEKM_06748 | -
Aromatic amino acid aminotransferase tyrosine | (S)-3-Methyl-2-oxopentanoate + L-Tyrosine ⇌ 3-(4-Hydroxyphenyl)pyruvate + L-Isoleucine | cytosol | - | ALHEKM_06748 | -
Aromatic amino acid aminotransferase tyrosine | Phenylpyruvate + L-Tyrosine ⇌ 3-(4-Hydroxyphenyl)pyruvate + L-Phenylalanine | cytosol | - | ALHEKM_06748 | -
Aromatic amino acid aminotransferase tyrosine | Indolepyruvate + L-Tyrosine ⇌ 3-(4-Hydroxyphenyl)pyruvate + L-Tryptophan | cytosol | - | ALHEKM_06748 | -
Aromatic amino acid aminotransferase phenylalanine | Indolepyruvate + L-Phenylalanine ⇌ Phenylpyruvate + L-Tryptophan | cytosol | - | ALHEKM_06748 | -
Aromatic amino acid aminotransferase phenylalanine | 4-Methyl-2-oxopentanoate + L-Phenylalanine ⇌ L-Leucine + Phenylpyruvate | cytosol | - | ALHEKM_06748 | -
Aromatic amino acid aminotransferase tryptophan | 4-Methyl-2-oxopentanoate + L-Tryptophan ⇌ Indolepyruvate + L-Leucine | cytosol | - | ALHEKM_06748 | -
Aromatic amino acid aminotransferase tryptophan | (S)-3-Methyl-2-oxopentanoate + L-Tryptophan ⇌ L-Isoleucine + Indolepyruvate | cytosol | - | ALHEKM_06748 | -
Aromatic amino acid aminotransferase phenylalanine | (S)-3-Methyl-2-oxopentanoate + L-Phenylalanine ⇌ L-Isoleucine + Phenylpyruvate | cytosol | - | ALHEKM_06748 | -
L-phenylalanine oxidoreductase (decarboxylating) | O2 + L-Phenylalanine → CO2 + H2O + 2 Phenylacetamide | cytosol | - | - | -
Phosphoadenylyl selenate reductase  glutaredoxin | 3'-Phosphoadenylylselenate + Glutaredoxin (reduced) → Glutaredoxin (oxidized) + 2 H+ + Adenosine 3',5'-bisphosphate + Selenite | cytosol | - | ALHEKM_04922 | -
Glutaredoxin reductase | Glutaredoxin (oxidized) + 2 Reduced glutathione → Glutaredoxin (reduced) + Oxidized glutathione | cytosol | 1.8.4.2 | ALHEKM_04922 | -

Genes: ALHEKM_04255, ALHEKM_03963, ALHEKM_06112, ALHEKM_04922, ALHEKM_04755, ALHEKM_05704, ALHEKM_01568, ALHEKM_05872, ALHEKM_02066, ALHEKM_06526, ALHEKM_05814, ALHEKM_05604, ALHEKM_00199, ALHEKM_03759, ALHEKM_04049, ALHEKM_04333, ALHEKM_04334, ALHEKM_04102, ALHEKM_04284, ALHEKM_01818, ALHEKM_02617, ALHEKM_04198, ALHEKM_06452, ALHEKM_05240, ALHEKM_01929, ALHEKM_01934, ALHEKM_01936, ALHEKM_01938, ALHEKM_06748